Organism: Homo sapiens
Category: Metabolic

Description:
A triglyceride (TG, triacylglycerol, TAG, or triacylglyceride) is an ester derived from glycerol and three fatty acids. Triglycerides are the main constituents of body fat in humans and other animals, as well as vegetable fat. They are also present in the blood to enable the bidirectional transference of adipose fat and blood glucose from the liver, and are a major component of human skin oils. (Wikipedia) De novo biosynthesis of triglycerides is also known as the phosphatidic acid pathway, and it is mainly associated with the liver and adipose tissue. All membrane-localized enzymes are coloured dark green in the image. First, dihydroxyacetone phosphate (or glycerone phosphate) from glycolysis is used by the cytosolic enzyme glycerol-3-phosphate dehydrogenase [NAD(+)] to synthesize sn-glycerol 3-phosphate. Second, the mitochondrial outer membrane enzyme glycerol-3-phosphate acyltransferase esterifies an acyl-group to the sn-1 position of sn-glycerol 3-phosphate to form 1-acyl-sn-glycerol 3-phosphate (lysophosphatidic acid or LPA). The next three steps are localized to the endoplasmic reticulum membrane. The enzyme 1-acyl-sn-glycerol-3-phosphate acyltransferase converts LPA into phosphatidic acid (1,2-diacyl-sn-glycerol 3-phosphate) by esterifying an acyl-group to the sn-2 position of the glycerol backbone. Next, magnesium-dependent phosphatidate phosphatase catalyzes the conversion of phosphatidic acid into diacylglycerol. Last, the enzyme diacylglycerol O-acyltransferase synthesizes triacylglycerol from diacylglycerol and a fatty acyl-CoA.

Reactions and transport:
1. NADH + Dihydroxyacetone phosphate + Hydrogen Ion => NAD + Glycerol 3-phosphate; catalyst: Glycerol-3-phosphate dehydrogenase [NAD(+)], cytoplasmic (GPD1)
2. Anteisopentacosanoyl-CoA + Glycerol 3-phosphate => Coenzyme A + LPA(a-25:0/0:0); catalyst: Glycerol-3-phosphate acyltransferase 1, mitochondrial (GPAM)
3. LPA(a-25:0/0:0) + Isotridecanoyl-CoA => Coenzyme A + PA(a-25:0/i-13:0); catalyst: 1-acyl-sn-glycerol-3-phosphate acyltransferase alpha (AGPAT1)
4. Water + PA(a-25:0/i-13:0) => DG(a-25:0/i-13:0/0:0) + Phosphate; catalyst: Phosphatidate phosphatase LPIN1 (LPIN1)
5. DG(a-25:0/i-13:0/0:0) + Isododecanoyl-CoA => Coenzyme A + TG(a-25:0/i-13:0/i-12:0); catalyst: Diacylglycerol O-acyltransferase 1 (DGAT1)

Linked pathways:
Glycolysis via Dihydroxyacetone phosphate

Proteins:
Glycerol-3-phosphate acyltransferase 1, mitochondrial (GPAM, Q9HCL2); Glycerol-3-phosphate dehydrogenase [NAD(+)], cytoplasmic (GPD1, P21695); 1-acyl-sn-glycerol-3-phosphate acyltransferase alpha (AGPAT1, Q99943); Diacylglycerol O-acyltransferase 1 (DGAT1, O75907); Phosphatidate phosphatase LPIN1 (LPIN1, Q14693)

Metabolites:
Anteisopentacosanoyl-CoA; Coenzyme A; DG(a-25:0/i-13:0/0:0); Dihydroxyacetone phosphate; Glycerol 3-phosphate; Hydrogen Ion; Isododecanoyl-CoA; Isotridecanoyl-CoA; LPA(a-25:0/0:0); NAD; NADH; PA(a-25:0/i-13:0); Phosphate; TG(a-25:0/i-13:0/i-12:0); Water

References:
PMID 18238778, PMID 21873652, PMID 16214399, PMID 8944226, PMID 24549054, PMID 7772607, PMID 14702039, PMID 17974005

Pathway: De Novo Triacylglycerol Biosynthesis TG(a-25:0/i-13:0/i-12:0) (SMP0039304, PW040208)